ABC transporter dipeptide (TC 3.A.1.5.2) in an organism or community that the file does not name
Subsystem of AAA278O22Balanced (celawson87/reverseEcology), a genome-scale metabolic model of an organism or community that the file does not name. It holds 19 reactions and 2 genes.

1. Dipeptide transport via ABC system (met-ala), EC 3.A.1.5.-
   ATP [cytoplasm] + H2O [cytoplasm] + met-L-ala-L [extracellular] => ADP [cytoplasm] + H+ [cytoplasm] + met-L-ala-L [cytoplasm] + Phosphate [cytoplasm]
   Genes: kb|g.236177.CDS.23 or kb|g.236177.CDS.20

2. Dipeptide transport via ABC system (ala-leu), EC 3.6.3.23, 3.A.1.5.-
   ATP [cytoplasm] + H2O [cytoplasm] + Ala-Leu [extracellular] => ADP [cytoplasm] + H+ [cytoplasm] + Phosphate [cytoplasm] + Ala-Leu [cytoplasm]
   Genes: kb|g.236177.CDS.23 or kb|g.236177.CDS.20

3. Gly-Cys ABC transporters, EC 3.A.1.5.-
   ATP [cytoplasm] + H2O [cytoplasm] + Gly-Cys [extracellular] => ADP [cytoplasm] + H+ [cytoplasm] + Phosphate [cytoplasm] + Gly-Cys [cytoplasm]
   Genes: kb|g.236177.CDS.23 or kb|g.236177.CDS.20

4. Gly-Try ABC transporters, EC 3.A.1.5.-
   ATP [cytoplasm] + H2O [cytoplasm] + Gly-Tyr [extracellular] => ADP [cytoplasm] + H+ [cytoplasm] + Phosphate [cytoplasm] + Gly-Tyr [cytoplasm]
   Genes: kb|g.236177.CDS.23 or kb|g.236177.CDS.20

5. Dipeptide transport via ABC system (cgly), EC 3.6.3.23, 3.A.1.5.-
   ATP [cytoplasm] + H2O [cytoplasm] + Cys-Gly [extracellular] => ADP [cytoplasm] + H+ [cytoplasm] + Phosphate [cytoplasm] + Cys-Gly [cytoplasm]
   Genes: kb|g.236177.CDS.23 or kb|g.236177.CDS.20

6. Dipeptide transport via ABC system (ala-glu), EC 3.A.1.5.-
   ATP [cytoplasm] + H2O [cytoplasm] + ala-L-glu-L [extracellular] => ADP [cytoplasm] + H+ [cytoplasm] + Phosphate [cytoplasm] + ala-L-glu-L [cytoplasm]
   Genes: kb|g.236177.CDS.23 or kb|g.236177.CDS.20

7. Dipeptide transport via ABC system (gly-asp), EC 3.6.3.23
   ATP [cytoplasm] + H2O [cytoplasm] + gly-asp-L [extracellular] => ADP [cytoplasm] + H+ [cytoplasm] + Phosphate [cytoplasm] + gly-asp-L [cytoplasm]
   Genes: kb|g.236177.CDS.23 or kb|g.236177.CDS.20

8. Dipeptide transport via ABC system (ala-his), EC 3.6.3.23, 3.A.1.5.-
   ATP [cytoplasm] + H2O [cytoplasm] + Ala-His [extracellular] => ADP [cytoplasm] + H+ [cytoplasm] + Phosphate [cytoplasm] + Ala-His [cytoplasm]
   Genes: kb|g.236177.CDS.23 or kb|g.236177.CDS.20

9. Gly-Leu ABC transporters, EC 3.A.1.5.-
   ATP [cytoplasm] + H2O [cytoplasm] + Gly-Leu [extracellular] => ADP [cytoplasm] + H+ [cytoplasm] + Phosphate [cytoplasm] + Gly-Leu [cytoplasm]
   Genes: kb|g.236177.CDS.23 or kb|g.236177.CDS.20

10. Dipeptide transport via ABC system (ala-asp), EC 3.6.3.23, 3.A.1.5.-
   ATP [cytoplasm] + H2O [cytoplasm] + ala-L-asp-L [extracellular] => ADP [cytoplasm] + H+ [cytoplasm] + Phosphate [cytoplasm] + ala-L-asp-L [cytoplasm]
   Genes: kb|g.236177.CDS.23 or kb|g.236177.CDS.20

11. Dipeptide transport via ABC system (ala-gln), EC 3.6.3.23, 3.A.1.5.-
   ATP [cytoplasm] + H2O [cytoplasm] + Ala-Gln [extracellular] => ADP [cytoplasm] + H+ [cytoplasm] + Phosphate [cytoplasm] + Ala-Gln [cytoplasm]
   Genes: kb|g.236177.CDS.23 or kb|g.236177.CDS.20

12. Dipeptide transport via ABC system (gly-glu)
   ATP [cytoplasm] + H2O [cytoplasm] + gly-glu-L [extracellular] => ADP [cytoplasm] + H+ [cytoplasm] + Phosphate [cytoplasm] + gly-glu-L [cytoplasm]
   Genes: kb|g.236177.CDS.23 or kb|g.236177.CDS.20

13. Dipeptide transport via ABC system (gly-gln), EC 3.6.3.23, 3.A.1.5.-
   ATP [cytoplasm] + H2O [cytoplasm] + Gly-Gln [extracellular] => ADP [cytoplasm] + H+ [cytoplasm] + Phosphate [cytoplasm] + Gly-Gln [cytoplasm]
   Genes: kb|g.236177.CDS.23 or kb|g.236177.CDS.20

14. Dipeptide transport via ABC system (gly-asn), EC 3.A.1.5.-
   ATP [cytoplasm] + H2O [cytoplasm] + gly-asn-L [extracellular] => ADP [cytoplasm] + H+ [cytoplasm] + Phosphate [cytoplasm] + gly-asn-L [cytoplasm]
   Genes: kb|g.236177.CDS.23 or kb|g.236177.CDS.20

15. Dipeptide transport via ABC system (ala-gly), EC 3.6.3.23, 3.A.1.5.-
   ATP [cytoplasm] + H2O [cytoplasm] + L-alanylglycine [extracellular] => ADP [cytoplasm] + H+ [cytoplasm] + Phosphate [cytoplasm] + L-alanylglycine [cytoplasm]
   Genes: kb|g.236177.CDS.23 or kb|g.236177.CDS.20

16. Dipeptide transport via ABC system (gly-met), EC 3.6.3.23, 3.A.1.5.-
   ATP [cytoplasm] + H2O [cytoplasm] + Gly-Met [extracellular] => ADP [cytoplasm] + H+ [cytoplasm] + Phosphate [cytoplasm] + Gly-Met [cytoplasm]
   Genes: kb|g.236177.CDS.23 or kb|g.236177.CDS.20

17. Gly-Phe ABC transporters, EC 3.A.1.5.-
   ATP [cytoplasm] + H2O [cytoplasm] + Gly-Phe [extracellular] => ADP [cytoplasm] + H+ [cytoplasm] + Phosphate [cytoplasm] + Gly-Phe [cytoplasm]
   Genes: kb|g.236177.CDS.23 or kb|g.236177.CDS.20

18. Dipeptide transport via ABC system (ala-thr), EC 3.A.1.5.-
   ATP [cytoplasm] + H2O [cytoplasm] + ala-L-Thr-L [extracellular] => ADP [cytoplasm] + H+ [cytoplasm] + ala-L-Thr-L [cytoplasm] + Phosphate [cytoplasm]
   Genes: kb|g.236177.CDS.23 or kb|g.236177.CDS.20

19. Dipeptide transport via ABC system (gly-pro-L), EC 3.A.1.5.-
   ATP [cytoplasm] + H2O [cytoplasm] + gly-pro-L [extracellular] => ADP [cytoplasm] + H+ [cytoplasm] + Phosphate [cytoplasm] + gly-pro-L [cytoplasm]
   Genes: kb|g.236177.CDS.23 or kb|g.236177.CDS.20